Reactions with no subsystem in an organism or community that the file does not name (part 366 of 453)
Subsystem of ATLASmodel_new (apachecolab/GEM-Generation-Pipeline), a genome-scale metabolic model of an organism or community that the file does not name. It holds 133845 reactions.

106581. R108766
   Ribostamycin + N-Acetyl-D-glucosamine 1-phosphate <=> N-Acetyl-D-glucosamine + 5''-Phosphoribostamycin

106582. R108857
   Xanthosine + N-Acetyl-D-glucosamine 1-phosphate <=> N-Acetyl-D-glucosamine + Xanthosine 5'-phosphate

106583. R108933
   Deoxyribose + N-Acetyl-D-glucosamine 1-phosphate <=> N-Acetyl-D-glucosamine + 2-Deoxy-D-ribose 5-phosphate

106584. R109099
   1-Acylglycerol + N-Acetyl-D-glucosamine 1-phosphate <=> N-Acetyl-D-glucosamine + 1-Acyl-sn-glycerol 3-phosphate

106585. R109228
   D-Hamamelose + N-Acetyl-D-glucosamine 1-phosphate <=> N-Acetyl-D-glucosamine + D-Hamamelose 2(1)-phosphate

106586. R109489
   D-Erythrulose + N-Acetyl-D-glucosamine 1-phosphate <=> N-Acetyl-D-glucosamine + Erythrulose 1-phosphate

106587. R109490
   D-Erythrulose + N-Acetyl-D-glucosamine 1-phosphate <=> N-Acetyl-D-glucosamine + D-Erythrulose 4-phosphate

106588. R109688
   Dihydrozeatin + Lacto-N-biose <=> N-Acetyl-D-glucosamine + Dihydrozeatin-O-glucoside

106589. R109615
   Dihydrozeatin + Turanose <=> Sorbose + Dihydrozeatin-O-glucoside

106590. R106532
   3'-UMP + Sorbose <=> Uridine + Sorbose 1-phosphate

106591. R106674
   Phytol + Sorbose 1-phosphate <=> Sorbose + Phytyl phosphate

106592. R106852
   Salicin + Sorbose 1-phosphate <=> Sorbose + Salicin 6-phosphate

106593. R106937
   Sorbose + trans-Zeatin riboside monophosphate <=> Sorbose 1-phosphate + trans-Zeatin riboside

106594. R104967
   1D-myo-Inositol 1,3,4,5,6-pentakisphosphate + trans-Zeatin riboside <=> 1D-myo-Inositol 1,3,4,6-tetrakisphosphate + trans-Zeatin riboside monophosphate

106595. R104964
   1D-myo-Inositol 1,3,4,5,6-pentakisphosphate + trans-Zeatin riboside monophosphate <=> 1D-myo-Inositol 1,3,4,6-tetrakisphosphate + trans-Zeatin riboside diphosphate

106596. R104965
   1D-myo-Inositol 1,3,4,5,6-pentakisphosphate + trans-Zeatin riboside monophosphate <=> 1D-myo-Inositol 3,4,5,6-tetrakisphosphate + trans-Zeatin riboside diphosphate

106597. R105310
   2-Dehydro-3-deoxy-6-phospho-D-galactonate + trans-Zeatin riboside monophosphate <=> 2-Dehydro-3-deoxy-D-gluconate + trans-Zeatin riboside diphosphate

106598. R105428
   1-Guanidino-1-deoxy-scyllo-inositol 4-phosphate + trans-Zeatin riboside monophosphate <=> 1-Guanidino-1-deoxy-scyllo-inositol + trans-Zeatin riboside diphosphate

106599. R105650
   XDP + trans-Zeatin riboside <=> Xanthosine + trans-Zeatin riboside diphosphate

106600. R105824
   dIDP + trans-Zeatin riboside <=> Deoxyinosine + trans-Zeatin riboside diphosphate

106601. R106501
   3'-UMP + trans-Zeatin riboside monophosphate <=> Uridine + trans-Zeatin riboside diphosphate

106602. R106617
   Phytol + trans-Zeatin riboside diphosphate <=> Phytyl diphosphate + trans-Zeatin riboside

106603. R104968
   1D-myo-Inositol 1,3,4,5,6-pentakisphosphate + trans-Zeatin riboside <=> 1D-myo-Inositol 3,4,5,6-tetrakisphosphate + trans-Zeatin riboside monophosphate

106604. R105429
   1-Guanidino-1-deoxy-scyllo-inositol 4-phosphate + trans-Zeatin riboside <=> 1-Guanidino-1-deoxy-scyllo-inositol + trans-Zeatin riboside monophosphate

106605. R105677
   XDP + trans-Zeatin riboside monophosphate <=> XTP + trans-Zeatin riboside

106606. R106019
   dUDP + trans-Zeatin riboside monophosphate <=> dUTP + trans-Zeatin riboside

106607. R106317
   3'-AMP + trans-Zeatin riboside <=> Adenosine + trans-Zeatin riboside monophosphate

106608. R106502
   3'-UMP + trans-Zeatin riboside <=> Uridine + trans-Zeatin riboside monophosphate

106609. R106618
   Phytol + trans-Zeatin riboside monophosphate <=> trans-Zeatin riboside + Phytyl phosphate

106610. R106771
   Prenol + trans-Zeatin riboside diphosphate <=> Dimethylallyl diphosphate + trans-Zeatin riboside

106611. R106811
   Salicin + trans-Zeatin riboside monophosphate <=> Salicin 6-phosphate + trans-Zeatin riboside

106612. R107214
   Geraniol + trans-Zeatin riboside diphosphate <=> Geranyl diphosphate + trans-Zeatin riboside

106613. R107215
   Geraniol + trans-Zeatin riboside monophosphate <=> Polyprenyl phosphate + trans-Zeatin riboside

106614. R107557
   Viomycin + trans-Zeatin riboside monophosphate <=> O-Phosphoviomycin + trans-Zeatin riboside

106615. R107700
   Galactose + trans-Zeatin riboside monophosphate <=> Aldohexose 6-phosphate + trans-Zeatin riboside

106616. R108123
   Threonate + trans-Zeatin riboside monophosphate <=> 4-Phospho-D-erythronate + trans-Zeatin riboside

106617. R108258
   Destomysin + trans-Zeatin riboside monophosphate <=> 7''-O-Phosphohygromycin + trans-Zeatin riboside

106618. R108560
   Nebularine + trans-Zeatin riboside monophosphate <=> Purine mononucleotide + trans-Zeatin riboside

106619. R108698
   Ribostamycin + trans-Zeatin riboside monophosphate <=> trans-Zeatin riboside + 5''-Phosphoribostamycin

106620. R109144
   D-Hamamelose + trans-Zeatin riboside monophosphate <=> D-Hamamelose 2(1)-phosphate + trans-Zeatin riboside

106621. R109356
   D-Erythrulose + trans-Zeatin riboside monophosphate <=> Erythrulose 1-phosphate + trans-Zeatin riboside

106622. R109357
   D-Erythrulose + trans-Zeatin riboside monophosphate <=> D-Erythrulose 4-phosphate + trans-Zeatin riboside

106623. R109823
   Sedoheptulose + trans-Zeatin riboside monophosphate <=> trans-Zeatin riboside + alpha-D-Sedoheptulopyranose 7-phosphate

106624. R109964
   (5')ppPur-mRNA + trans-Zeatin riboside monophosphate <=> trans-Zeatin riboside + 5'-Triphospho-[mRNA]

106625. R110146
   2-Acylglycerol + trans-Zeatin riboside monophosphate <=> 2-Acyl-sn-glycerol 3-phosphate + trans-Zeatin riboside

106626. R110451
   Deoxynucleoside + trans-Zeatin riboside diphosphate <=> Deoxynucleoside diphosphate + trans-Zeatin riboside

106627. R110713
   O-Alkylglycerone + trans-Zeatin riboside monophosphate <=> O-Alkylglycerone phosphate + trans-Zeatin riboside

106628. R110831
   3'-Ribonucleotide + trans-Zeatin riboside <=> Nucleoside + trans-Zeatin riboside monophosphate

106629. R108992
   Reduced FMN|FMNH2| + trans-Zeatin riboside monophosphate <=> Reduced riboflavin + trans-Zeatin riboside diphosphate

106630. R110403
   5'-Phospho-DNA + trans-Zeatin riboside monophosphate <=> DNA + trans-Zeatin riboside diphosphate

106631. R110830
   3'-Ribonucleotide + trans-Zeatin riboside monophosphate <=> Nucleoside + trans-Zeatin riboside diphosphate

106632. R111040
   Sucrose 6'-phosphate + trans-Zeatin riboside monophosphate <=> Sucrose + trans-Zeatin riboside diphosphate

106633. R111191
   Phosphoribosyl-AMP + trans-Zeatin riboside diphosphate <=> 1-(5-Phospho-D-ribosyl)-ATP + trans-Zeatin riboside

106634. R110926
   L-Seryl-tRNA(Ser) + trans-Zeatin riboside monophosphate <=> trans-Zeatin riboside + O-Phosphoseryl-tRNA(Sec)

106635. R111081
   N-Acetylmuramate + trans-Zeatin riboside monophosphate <=> trans-Zeatin riboside + N-Acetylmuramic acid 6-phosphate

106636. R111210
   (Glycerophosphate)n + trans-Zeatin riboside <=> Glycerophosphoglycerol + trans-Zeatin riboside monophosphate

106637. R111209
   (Glycerophosphate)n + trans-Zeatin riboside monophosphate <=> Glycerophosphoglycerol + trans-Zeatin riboside diphosphate

106638. R111410
   Sorbose 1-phosphate + trans-Zeatin riboside monophosphate <=> Sorbose + trans-Zeatin riboside diphosphate

106639. R106938
   Sorbose + (9S,10S)-10-Hydroxy-9-(phosphonooxy)octadecanoate <=> Sorbose 1-phosphate + (9R,10R)-Dihydroxyoctadecanoic acid

106640. R106940
   Sorbose + 5-Fluorouridine monophosphate <=> Sorbose 1-phosphate + 5-Fluorouridine

106641. R104543
   4-Amino-5-hydroxymethyl-2-methylpyrimidine + 5-Fluorouridine monophosphate <=> 4-Amino-2-methyl-5-phosphomethylpyrimidine + 5-Fluorouridine

106642. R104713
   Dihydrostreptomycin 3'alpha,6-bisphosphate + 5-Fluorouridine <=> Dihydrostreptomycin 3'alpha-phosphate + 5-Fluorouridine monophosphate

106643. R104975
   1D-myo-Inositol 1,3,4,5,6-pentakisphosphate + 5-Fluorouridine <=> 1D-myo-Inositol 1,3,4,5-tetrakisphosphate + 5-Fluorouridine monophosphate

106644. R104309
   1D-myo-Inositol 1,3,4,5-tetrakisphosphate + XDP <=> XTP + 1D-myo-Inositol 1,3,4-trisphosphate

106645. R103768
   1D-myo-Inositol 1,3,4-trisphosphate + 3-beta-D-Galactosyl-sn-glycerol <=> D-myo-Inositol 1,3-bisphosphate + alpha-D-Galactosyl-(1,1')-sn-glycerol 3-phosphate

106646. R103771
   1D-myo-Inositol 1,3,4-trisphosphate + Hydroxyacetone <=> Hydroxyacetone phosphate + D-myo-Inositol 1,3-bisphosphate

106647. R100300
   D-Arabinose 5-phosphate + Hydroxyacetone <=> Hydroxyacetone phosphate + L-Arabinose

106648. R100371
   Sphinganine 1-phosphate + Hydroxyacetone <=> Sphinganine + Hydroxyacetone phosphate

106649. R100482
   Streptidine 6-phosphate + Hydroxyacetone <=> Streptidine + Hydroxyacetone phosphate

106650. R100817
   Streptomycin 6-phosphate + Hydroxyacetone <=> Streptomycin + Hydroxyacetone phosphate

106651. R100990
   D-Ribose 1,5-bisphosphate + Hydroxyacetone <=> alpha-D-Ribose 1-phosphate + Hydroxyacetone phosphate

106652. R101530
   2,3-Bisphospho-D-glycerate + Hydroxyacetone <=> 2-Phospho-D-glycerate + Hydroxyacetone phosphate

106653. R101960
   Nicotinate D-ribonucleotide + Hydroxyacetone <=> Hydroxyacetone phosphate + Nicotinate D-ribonucleoside

106654. R102190
   N-Acylneuraminate 9-phosphate + Hydroxyacetone <=> N-Acylneuraminate + Hydroxyacetone phosphate

106655. R102584
   6-Phospho-2-dehydro-D-gluconate + Hydroxyacetone <=> 2-Dehydro-D-galactonate + Hydroxyacetone phosphate

106656. R102579
   6-Phospho-2-dehydro-D-gluconate + Tricalcium phosphate <=> Orthophosphate + Diphosphate + 2-Dehydro-D-galactonate

106657. R102580
   6-Phospho-2-dehydro-D-gluconate + 5-Amino-6-(1-D-ribitylamino)uracil <=> 2-Dehydro-D-galactonate + 5-Amino-6-(5'-phospho-D-ribitylamino)uracil

106658. R102581
   6-Phospho-2-dehydro-D-gluconate + 2-Amino-4-hydroxy-6-(D-erythro-1,2,3-trihydroxypropyl)-7,8-dihydropteridine <=> 2-Dehydro-D-galactonate + Dihydroneopterin phosphate

106659. R102583
   6-Phospho-2-dehydro-D-gluconate + 3-beta-D-Galactosyl-sn-glycerol <=> 2-Dehydro-D-galactonate + alpha-D-Galactosyl-(1,1')-sn-glycerol 3-phosphate

106660. R102585
   6-Phospho-2-dehydro-D-gluconate + Deoxyinosine <=> 2-Dehydro-D-galactonate + 2'-Deoxyinosine 5'-phosphate

106661. R102586
   6-Phospho-2-dehydro-D-gluconate + 1-Deoxy-D-xylulose <=> 2-Dehydro-D-galactonate + 1-Deoxy-D-xylulose 5-phosphate

106662. R102587
   6-Phospho-2-dehydro-D-gluconate + alpha-Ribazole <=> 2-Dehydro-D-galactonate + N1-(5-Phospho-alpha-D-ribosyl)-5,6-dimethylbenzimidazole

106663. R102588
   6-Phospho-2-dehydro-D-gluconate + N-Acetyl-O-demethylpuromycin <=> 2-Dehydro-D-galactonate + N-Acetyl-O-demethylpuromycin-5'-phosphate

106664. R102589
   6-Phospho-2-dehydro-D-gluconate + 4-Hydroxy-L-threonine <=> 2-Dehydro-D-galactonate + O-Phospho-4-hydroxy-L-threonine

106665. R102590
   6-Phospho-2-dehydro-D-gluconate + Arbutin <=> 2-Dehydro-D-galactonate + Arbutin 6-phosphate

106666. R102591
   6-Phospho-2-dehydro-D-gluconate + 2'-Deoxyinosine 5'-phosphate <=> dIDP + 2-Dehydro-D-galactonate

106667. R102845
   Dihydrostreptomycin 6-phosphate + 2'-Deoxyinosine 5'-phosphate <=> Dihydrostreptomycin + dIDP

106668. R103063
   Guanosine 3',5'-bis(diphosphate) + Deoxyinosine <=> GDP + dIDP

106669. R103372
   alpha-D-Glucose 1,6-bisphosphate + 2'-Deoxyinosine 5'-phosphate <=> D-Glucose 6-phosphate + dIDP

106670. R103479
   D-Glucono-1,5-lactone 6-phosphate + 2'-Deoxyinosine 5'-phosphate <=> D-Glucono-1,5-lactone + dIDP

106671. R103795
   1D-myo-Inositol 1,3,4-trisphosphate + 2'-Deoxyinosine 5'-phosphate <=> dIDP + D-myo-Inositol 1,3-bisphosphate

106672. R103796
   1D-myo-Inositol 1,3,4-trisphosphate + 2'-Deoxyinosine 5'-phosphate <=> dIDP + D-myo-Inositol 3,4-bisphosphate

106673. R103907
   [Acetyl-CoA carboxylase] phosphate + 2'-Deoxyinosine 5'-phosphate <=> Tropomyosin + dIDP

106674. R104004
   2-Acetyl-1-alkyl-sn-glycero-3-phosphate + 2'-Deoxyinosine 5'-phosphate <=> dIDP + 1-Alkyl-2-acetyl-sn-glycerol

106675. R104125
   3'-Deoxydihydrostreptomycin 6-phosphate + 2'-Deoxyinosine 5'-phosphate <=> dIDP + 3'-Deoxydihydrostreptomycin

106676. R104383
   1D-myo-Inositol 1,3,4,5-tetrakisphosphate + 2'-Deoxyinosine 5'-phosphate <=> 1D-myo-Inositol 1,3,4-trisphosphate + dIDP

106677. R103774
   1D-myo-Inositol 1,3,4-trisphosphate + Deoxyinosine <=> D-myo-Inositol 1,3-bisphosphate + 2'-Deoxyinosine 5'-phosphate

106678. R103777
   1D-myo-Inositol 1,3,4-trisphosphate + 1-Deoxy-D-xylulose <=> D-myo-Inositol 1,3-bisphosphate + 1-Deoxy-D-xylulose 5-phosphate

106679. R103780
   1D-myo-Inositol 1,3,4-trisphosphate + alpha-Ribazole <=> D-myo-Inositol 1,3-bisphosphate + N1-(5-Phospho-alpha-D-ribosyl)-5,6-dimethylbenzimidazole

106680. R103783
   1D-myo-Inositol 1,3,4-trisphosphate + Nicotinate D-ribonucleoside <=> Nicotinate D-ribonucleotide + D-myo-Inositol 1,3-bisphosphate

106681. R101889
   Nicotinate D-ribonucleotide + Clitidine <=> Nicotinate D-ribonucleoside + Clitidine 5'-phosphate

106682. R101892
   Nicotinate D-ribonucleotide + trans,trans-Farnesyl phosphate <=> trans,trans-Farnesyl diphosphate + Nicotinate D-ribonucleoside

106683. R101419
   2,3-Bisphospho-D-glycerate + trans,trans-Farnesyl phosphate <=> trans,trans-Farnesyl diphosphate + 2-Phospho-D-glycerate

106684. R102158
   N-Acylneuraminate 9-phosphate + trans,trans-Farnesyl phosphate <=> trans,trans-Farnesyl diphosphate + N-Acylneuraminate

106685. R102760
   Dihydrostreptomycin 6-phosphate + trans,trans-Farnesyl phosphate <=> trans,trans-Farnesyl diphosphate + Dihydrostreptomycin

106686. R103259
   alpha-D-Glucose 1,6-bisphosphate + trans,trans-Farnesyl phosphate <=> D-Glucose 6-phosphate + trans,trans-Farnesyl diphosphate

106687. R103877
   [Acetyl-CoA carboxylase] phosphate + trans,trans-Farnesyl phosphate <=> trans,trans-Farnesyl diphosphate + Tropomyosin

106688. R104722
   Dihydrostreptomycin 3'alpha,6-bisphosphate + trans,trans-Farnesyl phosphate <=> trans,trans-Farnesyl diphosphate + Dihydrostreptomycin 3'alpha-phosphate

106689. R98804
   Dihydrostreptomycin + L-Fucose 1-phosphate <=> L-Rhamnose + Dihydrostreptomycin 3'alpha-phosphate

106690. R98807
   Dihydrostreptomycin + 1-(5-Phosphoribosyl)imidazole-4-acetate <=> Dihydrostreptomycin 3'alpha-phosphate + (1-Ribosylimidazole)-4-acetate

106691. R98810
   Dihydrostreptomycin + 5'-Phospho-DNA <=> DNA + Dihydrostreptomycin 3'alpha-phosphate

106692. R98813
   Dihydrostreptomycin + Cytidine 2'-phosphate <=> Cytidine + Dihydrostreptomycin 3'alpha-phosphate

106693. R98819
   Dihydrostreptomycin + Shikimate 3-phosphate <=> Shikimate + Dihydrostreptomycin 3'alpha-phosphate

106694. R98821
   Dihydrostreptomycin + (6S)-6beta-Hydroxy-1,4,5,6-tetrahydronicotinamide-adenine dinucleotide phosphate <=> Dihydrostreptomycin 3'alpha-phosphate + (6S)-6beta-Hydroxy-1,4,5,6-tetrahydronicotinamide-adenine dinucleotide

106695. R98822
   Dihydrostreptomycin + 2,3,2'3'-Tetrakis(3-hydroxytetradecanoyl)-D-glucosaminyl-1,6-beta-D-glucosamine 1,4'-bisphosphate <=> Dihydrostreptomycin 3'alpha-phosphate + Lipid A disaccharide

106696. R98830
   Dihydrostreptomycin + Nucleoside 2'-phosphate <=> Nucleoside + Dihydrostreptomycin 3'alpha-phosphate

106697. R98832
   Dihydrostreptomycin + 3'-Phosphopolynucleotide <=> tRNA + Dihydrostreptomycin 3'alpha-phosphate

106698. R98833
   Dihydrostreptomycin + D-Erythritol 4-phosphate <=> Erythritol + Dihydrostreptomycin 3'alpha-phosphate

106699. R98842
   Dihydrostreptomycin + D-Galactosamine 1-phosphate <=> D-Glucosamine + Dihydrostreptomycin 3'alpha-phosphate

106700. R99057
   Polyprenyl phosphate + D-Galactosamine 1-phosphate <=> D-Glucosamine + Geranyl diphosphate

106701. R99337
   Thiamin monophosphate + D-Galactosamine 1-phosphate <=> Thiamin diphosphate + D-Glucosamine

106702. R99501
   alpha,alpha-Trehalose + D-Galactosamine 1-phosphate <=> D-Glucosamine + alpha,alpha'-Trehalose 6-phosphate

106703. R99626
   D-Fructose 1-phosphate + D-Galactosamine 1-phosphate <=> D-Glucosamine + D-Fructose 1,6-bisphosphate

106704. R101321
   Orthophosphoric monoester + D-Galactosamine 1-phosphate <=> D-Glucosamine + Monoterpenyl diphosphate

106705. R101302
   Orthophosphoric monoester + 5-Phosphonooxy-L-lysine <=> Monoterpenyl diphosphate + L-Hydroxylysine

106706. R102064
   3-Deoxy-D-manno-octulosonate + 5-Phosphonooxy-L-lysine <=> 3-Deoxy-D-manno-octulosonate 8-phosphate + L-Hydroxylysine

106707. R102413
   Phytic acid + 5-Phosphonooxy-L-lysine <=> 1-Diphosinositol pentakisphosphate + L-Hydroxylysine

106708. R103151
   Guanosine 3',5'-bis(diphosphate) + 5-Phosphonooxy-L-lysine <=> Guanosine 3'-diphosphate 5'-triphosphate + L-Hydroxylysine

106709. R104210
   3'-Deoxydihydrostreptomycin 6-phosphate + 5-Phosphonooxy-L-lysine <=> 3'-Deoxydihydrostreptomycin 3'alpha,6-bisphosphate + L-Hydroxylysine

106710. R104618
   4-Amino-5-hydroxymethyl-2-methylpyrimidine + 5-Phosphonooxy-L-lysine <=> 4-Amino-2-methyl-5-phosphomethylpyrimidine + L-Hydroxylysine

106711. R105740
   XDP + 5-Phosphonooxy-L-lysine <=> XTP + L-Hydroxylysine

106712. R106082
   dUDP + 5-Phosphonooxy-L-lysine <=> dUTP + L-Hydroxylysine

106713. R106457
   3'-AMP + 5-Phosphonooxy-L-lysine <=> Adenosine 3',5'-bisphosphate + L-Hydroxylysine

106714. R106685
   Phytol + 5-Phosphonooxy-L-lysine <=> L-Hydroxylysine + Phytyl phosphate

106715. R106863
   Salicin + 5-Phosphonooxy-L-lysine <=> Salicin 6-phosphate + L-Hydroxylysine

106716. R107060
   Sorbose + 5-Phosphonooxy-L-lysine <=> Sorbose 1-phosphate + L-Hydroxylysine

106717. R107284
   Geraniol + 5-Phosphonooxy-L-lysine <=> Polyprenyl phosphate + L-Hydroxylysine

106718. R107618
   Viomycin + 5-Phosphonooxy-L-lysine <=> O-Phosphoviomycin + L-Hydroxylysine

106719. R107750
   Galactose + 5-Phosphonooxy-L-lysine <=> Aldohexose 6-phosphate + L-Hydroxylysine

106720. R108173
   Threonate + 5-Phosphonooxy-L-lysine <=> 4-Phospho-D-erythronate + L-Hydroxylysine

106721. R108308
   Destomysin + 5-Phosphonooxy-L-lysine <=> 7''-O-Phosphohygromycin + L-Hydroxylysine

106722. R108610
   Nebularine + 5-Phosphonooxy-L-lysine <=> Purine mononucleotide + L-Hydroxylysine

106723. R108747
   Ribostamycin + 5-Phosphonooxy-L-lysine <=> L-Hydroxylysine + 5''-Phosphoribostamycin

106724. R108844
   Xanthosine + 5-Phosphonooxy-L-lysine <=> Xanthosine 5'-phosphate + L-Hydroxylysine

106725. R108920
   Deoxyribose + 5-Phosphonooxy-L-lysine <=> 2-Deoxy-D-ribose 5-phosphate + L-Hydroxylysine

106726. R109085
   1-Acylglycerol + 5-Phosphonooxy-L-lysine <=> 1-Acyl-sn-glycerol 3-phosphate + L-Hydroxylysine

106727. R109204
   D-Hamamelose + 5-Phosphonooxy-L-lysine <=> D-Hamamelose 2(1)-phosphate + L-Hydroxylysine

106728. R109454
   D-Erythrulose + 5-Phosphonooxy-L-lysine <=> Erythrulose 1-phosphate + L-Hydroxylysine

106729. R109455
   D-Erythrulose + 5-Phosphonooxy-L-lysine <=> D-Erythrulose 4-phosphate + L-Hydroxylysine

106730. R109752
   Pseudouridine + 5-Phosphonooxy-L-lysine <=> Pseudouridine 5'-phosphate + L-Hydroxylysine

106731. R101683
   Pseudouridine 5'-phosphate + Calcium pantothenate <=> Pantothenate + Pseudouridine + D-4'-Phosphopantothenate

106732. R101684
   Pseudouridine 5'-phosphate + Copper gluconate <=> D-Gluconic acid + 6-Phospho-D-gluconate + Pseudouridine

106733. R101685
   Pseudouridine 5'-phosphate + Ferric gluconate <=> 2 D-Gluconic acid + 6-Phospho-D-gluconate + Pseudouridine

106734. R102791
   Dihydrostreptomycin 6-phosphate + Pseudouridine <=> Dihydrostreptomycin + Pseudouridine 5'-phosphate

106735. R103301
   alpha-D-Glucose 1,6-bisphosphate + Pseudouridine <=> D-Glucose 6-phosphate + Pseudouridine 5'-phosphate

106736. R104071
   3'-Deoxydihydrostreptomycin 6-phosphate + Pseudouridine <=> Pseudouridine 5'-phosphate + 3'-Deoxydihydrostreptomycin

106737. R104329
   1D-myo-Inositol 1,3,4,5-tetrakisphosphate + Pseudouridine <=> Pseudouridine 5'-phosphate + 1D-myo-Inositol 1,3,4-trisphosphate

106738. R104749
   Dihydrostreptomycin 3'alpha,6-bisphosphate + Pseudouridine <=> Pseudouridine 5'-phosphate + Dihydrostreptomycin 3'alpha-phosphate

106739. R105083
   1D-myo-Inositol 1,3,4,5,6-pentakisphosphate + Pseudouridine <=> Pseudouridine 5'-phosphate + 1D-myo-Inositol 1,3,4,5-tetrakisphosphate

106740. R105084
   1D-myo-Inositol 1,3,4,5,6-pentakisphosphate + Pseudouridine <=> Pseudouridine 5'-phosphate + 1D-myo-Inositol 1,3,4,6-tetrakisphosphate

106741. R105085
   1D-myo-Inositol 1,3,4,5,6-pentakisphosphate + Pseudouridine <=> Pseudouridine 5'-phosphate + 1D-myo-Inositol 3,4,5,6-tetrakisphosphate

106742. R105468
   1-Guanidino-1-deoxy-scyllo-inositol 4-phosphate + Pseudouridine <=> Pseudouridine 5'-phosphate + 1-Guanidino-1-deoxy-scyllo-inositol

106743. R106352
   3'-AMP + Pseudouridine <=> Adenosine + Pseudouridine 5'-phosphate

106744. R106536
   3'-UMP + Pseudouridine <=> Uridine + Pseudouridine 5'-phosphate

106745. R109723
   Pseudouridine + (9S,10S)-10-Hydroxy-9-(phosphonooxy)octadecanoate <=> Pseudouridine 5'-phosphate + (9R,10R)-Dihydroxyoctadecanoic acid

106746. R109724
   Pseudouridine + (10S)-Juvenile hormone III diol phosphate <=> Pseudouridine 5'-phosphate + (10S)-Juvenile hormone III diol

106747. R109725
   Pseudouridine + Bluensidine 6-phosphate <=> Pseudouridine 5'-phosphate + Bluensidine

106748. R109726
   Pseudouridine + 4-O-Phosphohygromycin B <=> Pseudouridine 5'-phosphate + Destomysin

106749. R109727
   Pseudouridine + 4-O-Phospho-alpha-Kdo-(2->6)-lipid IVA <=> Pseudouridine 5'-phosphate + 3-Deoxy-D-manno-octulosonyl-lipid IV(A)

106750. R109728
   Pseudouridine + 1-O-(2-Acetamido-2-deoxy-alpha-D-glucopyranosyl)-1D-myo-inositol 3-phosphate <=> Pseudouridine 5'-phosphate + 1-O-[2-(Acetylamino)-2-deoxy-alpha-D-glucopyranosyl]-D-myo-Inositol

106751. R109729
   Pseudouridine + alpha-Maltose 1-phosphate <=> Cellobiose + Pseudouridine 5'-phosphate

106752. R109730
   Pseudouridine + UDP-N-acetyl-alpha-D-glucosamine 3'-phosphate <=> UDP-N-acetyl-alpha-D-glucosamine|UDP-N-acetyl-D-glucosamine|UDP-N-acetylglucosamine| + Pseudouridine 5'-phosphate

106753. R109731
   Pseudouridine + 3-O-Phospho-alpha-D-Man-(1->2)-alpha-D-Man-(1->2)-alpha-D-Man-(1->3)-alpha-D-Man-(1->3)-[alpha-D-Man-(1->2)-alpha-D-Man-(1->2)-alpha-D-Man-(1->3)-alpha-D-Man-(1->3)]n-alpha-D-Man-(1->3)-alpha-D-Man-(1->3)-alpha-D-GlcNAc-diphospho-ditrans,octacis-undecaprenol <=> Pseudouridine 5'-phosphate + alpha-D-Man-(1->2)-alpha-D-Man-(1->2)-alpha-D-Man-(1->3)-alpha-D-Man-(1->3)-[alpha-D-Man-(1->2)-alpha-D-Man-(1->2)-alpha-D-Man-(1->3)-alpha-D-Man-(1->3)]n-alpha-D-Man-(1->3)-alpha-D-Man-(1->3)-alpha-D-GlcNAc-diphospho-ditrans,octacis-undecaprenol

106754. R109733
   Pseudouridine + Myosin heavy-chain phosphate <=> Pseudouridine 5'-phosphate + Myosin heavy chain

106755. R109734
   Pseudouridine + 1D-myo-Inositol 3,4,5,6-tetrakisphosphate <=> Pseudouridine 5'-phosphate + 1D-myo-Inositol 1,3,4-trisphosphate

106756. R109735
   Pseudouridine + 3'-Ribonucleotide <=> Nucleoside + Pseudouridine 5'-phosphate

106757. R109736
   Pseudouridine + Dihydrostreptomycin 6,3''-bis-phosphate <=> Pseudouridine 5'-phosphate + Dihydrostreptomycin 6-phosphate

106758. R109737
   Pseudouridine + Dihydrostreptomycin 6,3''-bis-phosphate <=> Pseudouridine 5'-phosphate + Dihydrostreptomycin 3''-phosphate

106759. R109738
   Pseudouridine + N-Acetyl-D-glucosamine 1,6-bisphosphate <=> N-Acetyl-D-glucosamine 6-phosphate + Pseudouridine 5'-phosphate

106760. R109739
   Pseudouridine + L-Fucose 1-phosphate <=> L-Rhamnose + Pseudouridine 5'-phosphate

106761. R109740
   Pseudouridine + Uridine 2'-phosphate <=> Uridine + Pseudouridine 5'-phosphate

106762. R109741
   Pseudouridine + ADPribose 2'-phosphate <=> ADP-ribose + Pseudouridine 5'-phosphate

106763. R109742
   Pseudouridine + Cytidine 2'-phosphate <=> Cytidine + Pseudouridine 5'-phosphate

106764. R109743
   Pseudouridine + 1-Phospho-alpha-D-galacturonate <=> D-Glucuronate + Pseudouridine 5'-phosphate

106765. R109745
   Pseudouridine + D-myo-Inositol 3,4-bisphosphate <=> Pseudouridine 5'-phosphate + Inositol 1-phosphate

106766. R109746
   Pseudouridine + Shikimate 3-phosphate <=> Shikimate + Pseudouridine 5'-phosphate

106767. R109747
   Pseudouridine + Streptamine phosphate <=> Pseudouridine 5'-phosphate + Streptamine

106768. R109748
   Pseudouridine + (6S)-6beta-Hydroxy-1,4,5,6-tetrahydronicotinamide-adenine dinucleotide phosphate <=> Pseudouridine 5'-phosphate + (6S)-6beta-Hydroxy-1,4,5,6-tetrahydronicotinamide-adenine dinucleotide

106769. R109749
   Pseudouridine + 2,3,2'3'-Tetrakis(3-hydroxytetradecanoyl)-D-glucosaminyl-1,6-beta-D-glucosamine 1,4'-bisphosphate <=> Pseudouridine 5'-phosphate + Lipid A disaccharide

106770. R109750
   Pseudouridine + Kanamycin A 3'-phosphate <=> Pseudouridine 5'-phosphate + Kanamycin A

106771. R109751
   Pseudouridine + 3-Phospho-D-erythronate <=> Pseudouridine 5'-phosphate + Threonate

106772. R109753
   Pseudouridine + Nucleoside 2'-phosphate <=> Nucleoside + Pseudouridine 5'-phosphate

106773. R109754
   Pseudouridine + Streptamine 4-phosphate <=> Pseudouridine 5'-phosphate + Streptamine

106774. R109755
   Pseudouridine + 3'-Phosphopolynucleotide <=> tRNA + Pseudouridine 5'-phosphate

106775. R109756
   Pseudouridine + 2'-Phosphoadenylylsulfate <=> Adenylyl sulfate + Pseudouridine 5'-phosphate

106776. R109757
   Pseudouridine + 3-(ADP)-2-phosphoglycerate <=> Pseudouridine 5'-phosphate + 3-(ADP)-glycerate

106777. R109758
   Pseudouridine + Streptomycin 3''-phosphate <=> Streptomycin + Pseudouridine 5'-phosphate

106778. R109759
   Pseudouridine + alpha-D-Xylose 1-phosphate <=> D-Xylose + Pseudouridine 5'-phosphate

106779. R109760
   Pseudouridine + D-Galactosamine 1-phosphate <=> D-Glucosamine + Pseudouridine 5'-phosphate

106780. R109761
   Pseudouridine + Oleandomycin 2'-O-phosphate <=> Pseudouridine 5'-phosphate + Oleandomycin

106781. R109762
   Pseudouridine + alpha-D-Glucose 3-phosphate <=> D-Glucose + Pseudouridine 5'-phosphate

106782. R109763
   Pseudouridine + 2-Deoxystreptamine phospahte <=> Pseudouridine 5'-phosphate + 2-Deoxystreptamine

106783. R109764
   Pseudouridine + Adenosine 2',5'-bisphosphate <=> AMP + Pseudouridine 5'-phosphate

106784. R109765
   Pseudouridine + N-Acetyl-D-glucosamine 1-phosphate <=> N-Acetyl-D-glucosamine + Pseudouridine 5'-phosphate

106785. R109766
   Pseudouridine + 2-Deoxystreptamine 4-phosphate <=> Pseudouridine 5'-phosphate + 2-Deoxystreptamine

106786. R109767
   Pseudouridine + S-Methyl-5-thio-D-ribose 1-phosphate <=> Pseudouridine 5'-phosphate + 5-Methylthio-D-ribose

106787. R109768
   Pseudouridine + Dihydrostreptomycin 3''-phosphate <=> Dihydrostreptomycin + Pseudouridine 5'-phosphate

106788. R109770
   Pseudouridine + 1D-myo-Inositol 1,3,4,6-tetrakisphosphate <=> Pseudouridine 5'-phosphate + 1D-myo-Inositol 1,3,4-trisphosphate

106789. R109771
   Pseudouridine + Coenzyme B <=> Pseudouridine 5'-phosphate + 7-Mercaptoheptanoylthreonine

106790. R109772
   Pseudouridine + 1-Phosphatidyl-D-myo-inositol 4,5-bisphosphate <=> Pseudouridine 5'-phosphate + 1-Phosphatidyl-1D-myo-inositol 4-phosphate

106791. R109773
   Pseudouridine + 1-Phosphatidyl-D-myo-inositol 4,5-bisphosphate <=> Pseudouridine 5'-phosphate + 1-Phosphatidyl-1D-myo-inositol 3-phosphate

106792. R109774
   Pseudouridine + 3'-Deoxydihydrostreptomycin 6,3''-bis-phosphate <=> Pseudouridine 5'-phosphate + 3'-Deoxydihydrostreptomycin 6-phosphate

106793. R109775
   Pseudouridine + 3'-Deoxydihydrostreptomycin 6,3''-bis-phosphate <=> Pseudouridine 5'-phosphate + 3'-Deoxydihydrostreptomycin 3''-phosphate

106794. R109776
   Pseudouridine + 3'-Deoxydihydrostreptomycin 3''-phosphate <=> Pseudouridine 5'-phosphate + 3'-Deoxydihydrostreptomycin

106795. R109777
   Pseudouridine + 1D-1-Guanidino-3-amino-1,3-dideoxy-scyllo-inositol 4-phosphate <=> Pseudouridine 5'-phosphate + 1D-1-Guanidino-3-amino-1,3-dideoxy-scyllo-inositol

106796. R109778
   Pseudouridine + 3'-Phosphoadenylylselenate <=> Pseudouridine 5'-phosphate + Adenylylselenate

106797. R109779
   Pseudouridine + 3'-CMP <=> Cytidine + Pseudouridine 5'-phosphate

106798. R109780
   Pseudouridine + Phosphatidylinositol-3,4,5-trisphosphate <=> Pseudouridine 5'-phosphate + 1-Phosphatidyl-D-myo-inositol 4,5-bisphosphate

106799. R109781
   Pseudouridine + Phosphatidylinositol-3,4,5-trisphosphate <=> Pseudouridine 5'-phosphate + 1-Phosphatidyl-1D-myo-inositol 3,5-bisphosphate

106800. R109782
   Pseudouridine + Guanosine 3'-phosphate <=> Guanosine + Pseudouridine 5'-phosphate

106801. R109783
   Pseudouridine + Adenosyl cobinamide phosphate <=> Pseudouridine 5'-phosphate + Adenosyl cobinamide

106802. R109784
   Pseudouridine + Clindamycin phosphate <=> Pseudouridine 5'-phosphate + Clindamycin

106803. R109785
   Pseudouridine + N1-Amidinostreptamine 6-phosphate <=> Pseudouridine 5'-phosphate + 1D-1-Guanidino-3-amino-1,3-dideoxy-scyllo-inositol

106804. R109786
   Pseudouridine + D-glycero-beta-D-manno-Heptose 1,7-bisphosphate <=> Pseudouridine 5'-phosphate + D-glycero-beta-D-manno-Heptose 7-phosphate

106805. R109787
   Pseudouridine + 1-Phosphatidyl-1D-myo-inositol 3,5-bisphosphate <=> Pseudouridine 5'-phosphate + 1-Phosphatidyl-1D-myo-inositol 3-phosphate

106806. R109788
   Pseudouridine + L-Threonine O-3-phosphate <=> L-Threonine + Pseudouridine 5'-phosphate

106807. R109789
   Pseudouridine + Nicotinic acid adenine dinucleotide phosphate <=> Deamino-NAD+ + Pseudouridine 5'-phosphate

106808. R127769
   Orthophosphate + Pseudouridine <=> H2O + Pseudouridine 5'-phosphate

106809. R90707
   Cytidine + Nicotinic acid adenine dinucleotide phosphate <=> CMP + Deamino-NAD+

106810. R91751
   Pyridoxamine + Nicotinic acid adenine dinucleotide phosphate <=> Pyridoxamine phosphate + Deamino-NAD+

106811. R91714
   Pyridoxamine + 3'-Deoxydihydrostreptomycin 6,3''-bis-phosphate <=> Pyridoxamine phosphate + 3'-Deoxydihydrostreptomycin 3''-phosphate

106812. R92402
   2-Deoxy-D-glucose + 3'-Deoxydihydrostreptomycin 6,3''-bis-phosphate <=> 3'-Deoxydihydrostreptomycin 3''-phosphate + 2-Deoxy-D-glucose 6-phosphate

106813. R94152
   N-Acyl-D-mannosamine + 3'-Deoxydihydrostreptomycin 6,3''-bis-phosphate <=> N-Acyl-D-mannosamine 6-phosphate + 3'-Deoxydihydrostreptomycin 3''-phosphate

106814. R95200
   2-Deoxy-D-ribose 1-phosphate + 3'-Deoxydihydrostreptomycin 6,3''-bis-phosphate <=> 3'-Deoxydihydrostreptomycin 3''-phosphate + D-Ribose 1-diphosphate

106815. R96255
   dCDP + 3'-Deoxydihydrostreptomycin 6,3''-bis-phosphate <=> dCTP + 3'-Deoxydihydrostreptomycin 3''-phosphate

106816. R96863
   Sphinganine + 3'-Deoxydihydrostreptomycin 6,3''-bis-phosphate <=> Sphinganine 1-phosphate + 3'-Deoxydihydrostreptomycin 3''-phosphate

106817. R97668
   L-Histidinol + 3'-Deoxydihydrostreptomycin 6,3''-bis-phosphate <=> L-Histidinol phosphate + 3'-Deoxydihydrostreptomycin 3''-phosphate

106818. R97826
   L-Rhamnulose + 3'-Deoxydihydrostreptomycin 6,3''-bis-phosphate <=> L-Fuculose 1-phosphate + 3'-Deoxydihydrostreptomycin 3''-phosphate

106819. R98445
   Adenosine 2'-phosphate + 3'-Deoxydihydrostreptomycin 6,3''-bis-phosphate <=> Adenosine 2',5'-bisphosphate + 3'-Deoxydihydrostreptomycin 3''-phosphate

106820. R98435
   Adenosine 2'-phosphate + Dihydrostreptomycin 3''-phosphate <=> Dihydrostreptomycin + Adenosine 2',5'-bisphosphate

106821. R98436
   Adenosine 2'-phosphate + S-Methyl-3-phospho-1-thio-D-glycerate <=> S-Methyl-1-thio-D-glycerate + Adenosine 2',5'-bisphosphate

106822. R98859
   Dihydrostreptomycin + S-Methyl-3-phospho-1-thio-D-glycerate <=> S-Methyl-1-thio-D-glycerate + Dihydrostreptomycin 3'alpha-phosphate

106823. R99077
   Polyprenyl phosphate + S-Methyl-3-phospho-1-thio-D-glycerate <=> Geranyl diphosphate + S-Methyl-1-thio-D-glycerate

106824. R99357
   Thiamin monophosphate + S-Methyl-3-phospho-1-thio-D-glycerate <=> Thiamin diphosphate + S-Methyl-1-thio-D-glycerate

106825. R100283
   D-Arabinose 5-phosphate + S-Methyl-1-thio-D-glycerate <=> S-Methyl-3-phospho-1-thio-D-glycerate + L-Arabinose

106826. R100464
   Streptidine 6-phosphate + S-Methyl-1-thio-D-glycerate <=> Streptidine + S-Methyl-3-phospho-1-thio-D-glycerate

106827. R100799
   Streptomycin 6-phosphate + S-Methyl-1-thio-D-glycerate <=> Streptomycin + S-Methyl-3-phospho-1-thio-D-glycerate

106828. R101338
   Orthophosphoric monoester + S-Methyl-3-phospho-1-thio-D-glycerate <=> Monoterpenyl diphosphate + S-Methyl-1-thio-D-glycerate

106829. R101306
   Orthophosphoric monoester + Nucleoside 2'-phosphate <=> Nucleoside + Monoterpenyl diphosphate

106830. R101309
   Orthophosphoric monoester + 3'-Phosphopolynucleotide <=> tRNA + Monoterpenyl diphosphate

106831. R101310
   Orthophosphoric monoester + D-Erythritol 4-phosphate <=> Erythritol + Monoterpenyl diphosphate

106832. R101316
   Orthophosphoric monoester + 3-(ADP)-2-phosphoglycerate <=> 3-(ADP)-glycerate + Monoterpenyl diphosphate

106833. R102075
   3-Deoxy-D-manno-octulosonate + 3-(ADP)-2-phosphoglycerate <=> 3-(ADP)-glycerate + 3-Deoxy-D-manno-octulosonate 8-phosphate

106834. R102425
   Phytic acid + 3-(ADP)-2-phosphoglycerate <=> 3-(ADP)-glycerate + 1-Diphosinositol pentakisphosphate

106835. R103163
   Guanosine 3',5'-bis(diphosphate) + 3-(ADP)-2-phosphoglycerate <=> 3-(ADP)-glycerate + Guanosine 3'-diphosphate 5'-triphosphate

106836. R104221
   3'-Deoxydihydrostreptomycin 6-phosphate + 3-(ADP)-2-phosphoglycerate <=> 3-(ADP)-glycerate + 3'-Deoxydihydrostreptomycin 3'alpha,6-bisphosphate

106837. R104630
   4-Amino-5-hydroxymethyl-2-methylpyrimidine + 3-(ADP)-2-phosphoglycerate <=> 3-(ADP)-glycerate + 4-Amino-2-methyl-5-phosphomethylpyrimidine

106838. R105752
   XDP + 3-(ADP)-2-phosphoglycerate <=> XTP + 3-(ADP)-glycerate

106839. R106094
   dUDP + 3-(ADP)-2-phosphoglycerate <=> dUTP + 3-(ADP)-glycerate

106840. R106462
   3'-AMP + 3-(ADP)-2-phosphoglycerate <=> Adenosine 3',5'-bisphosphate + 3-(ADP)-glycerate

106841. R106697
   Phytol + 3-(ADP)-2-phosphoglycerate <=> 3-(ADP)-glycerate + Phytyl phosphate

106842. R104726
   Dihydrostreptomycin 3'alpha,6-bisphosphate + Phytyl phosphate <=> Dihydrostreptomycin 3'alpha-phosphate + Phytyl diphosphate

106843. R98844
   Dihydrostreptomycin + alpha-D-Glucose 3-phosphate <=> D-Glucose + Dihydrostreptomycin 3'alpha-phosphate

106844. R97310
   Tropomyosin + Sophorose <=> D-Glucose + O-D-Mannosylprotein

106845. R97217
   Tropomyosin + beta-D-Glucosylpoly(ribitol phosphate) <=> Poly(ribitol phosphate) + O-D-Mannosylprotein

106846. R97224
   Tropomyosin + alpha-D-Mannosyl-1,3-(R1)-beta-D-mannosyl-R2 <=> beta-D-Galactoside + O-D-Mannosylprotein

106847. R97225
   Tropomyosin + alpha-D-Mannosylchitobiosyldiphosphodolichol <=> O-D-Mannosylprotein + N,N'-Diacetylchitobiosyldiphosphodolichol

106848. R97229
   Tropomyosin + 2-(alpha-D-Galactosyl)-sn-glycerol 3-phosphate <=> sn-Glycerol 3-phosphate + O-D-Mannosylprotein

106849. R97237
   Tropomyosin + alpha-Galactosyl-(1-6)-alpha-galactosyl-(1-6)-alpha-galactosyl-(1-6)-alpha-galactosyl-(1-6)-alpha-glucosyl-(1-2)-beta-fructose <=> O-D-Mannosylprotein + Verbascose

106850. R97240
   Tropomyosin + 5-O-(Indol-3-ylacetyl-myo-inositol) D-galactoside <=> O-D-Mannosylprotein + Indole-3-acetyl-myo-inositol

106851. R97242
   Tropomyosin + 1-(beta-D-Galactosyl)-2-(2-hydroxyacyl)sphingosine <=> O-D-Mannosylprotein + 2-(2-Hydroxyacyl)sphingosine

106852. R97246
   Tropomyosin + 1,2-D-Glucosyl-5-D-(galactosyloxy)-L-lysine-procollagen <=> O-D-Mannosylprotein + 5-(D-Galactosyloxy)-L-lysine-procollagen

106853. R97247
   Tropomyosin + 1,6-alpha-D-Mannosyl-1,6-alpha-D-mannosyloligosaccharide <=> O-D-Mannosylprotein + 1,6-alpha-D-Mannosyloligosaccharide

106854. R97248
   Tropomyosin + D-Galactosyl-(1->3)-beta-D-galactosyl-(1->4)-beta-D-glucosyl-R <=> O-D-Mannosylprotein + D-Galactosyl-(1->4)-beta-D-glucosyl-R

106855. R97249
   Tropomyosin + Peptide beta-D-galactosyl-(1->3)-N-acetyl-alpha-D-galactosaminyl-L-serine <=> O-D-Mannosylprotein + [Protein]-3-O-(N-acetyl-D-glucosaminyl)-L-serine

106856. R97165
   Tropomyosin + 1,3-alpha-D-Mannosyl-(1,2-N-acetyl-alpha-D-glucosaminyl)-1,2-alpha-D-mannosyl-1,2-alpha-D-mannosyl-D-mannose <=> 1,3-alpha-D-Mannosyl-1,2-alpha-D-mannosyl-1,2-alpha-D-mannosyl-D-mannose + [Protein]-3-O-(N-acetyl-D-glucosaminyl)-L-serine

106857. R97166
   Tropomyosin + N-Acetyl-D-galactosaminyl-1,4-beta-N-acetylneuraminyl-2,3-alpha-D-galactosyl-1,4-beta-D-glucosylceramide <=> GM3 + [Protein]-3-O-(N-acetyl-D-glucosaminyl)-L-serine

106858. R97167
   Tropomyosin + N-Acetyl-D-galactosaminyl-N-Acetyl-D-galactosaminyl-1,3-D-galactosyl-1,4-D-galactosyl-1,4-D-glucosylceramide <=> Globoside + [Protein]-3-O-(N-acetyl-D-glucosaminyl)-L-serine

106859. R97168
   Tropomyosin + N-Acetyl-beta-D-glucosaminyl-1,3-beta-D-galactosyl-1,3-(N-acetyl-beta-D-glucosaminyl-1,6)-N-acetyl-D-galactosaminyl-R <=> beta-D-Galactosyl-1,3-(N-acetyl-beta-D-glucosaminyl-1,6)-N-acetyl-D-galactosaminyl-R + [Protein]-3-O-(N-acetyl-D-glucosaminyl)-L-serine

106860. R97169
   Tropomyosin + N-Acetyl-beta-D-glucosaminyl-1,6-(N-acetyl-beta-D-glucosaminyl-1,2)-(N-acetyl-beta-D-glucosaminyl-1,4)-alpha-D-mannosyl-R <=> N-Acetyl-beta-D-glucosaminyl-1,6-(N-acetyl-beta-D-glucosaminyl-1,2)-alpha-D-mannosyl-R + [Protein]-3-O-(N-acetyl-D-glucosaminyl)-L-serine

106861. R97171
   Tropomyosin + Globoside <=> alpha-D-Galactosyl-(1->4)-beta-D-galactosyl-(1->4)-beta-D-glucosyl-(1<->1)-ceramide + [Protein]-3-O-(N-acetyl-D-glucosaminyl)-L-serine

106862. R97200
   Tropomyosin + Type A glycolipid <=> Fuc-alpha1->2Gal-beta1->3GlcNAc-beta1->3Gal-beta1->4Glc-beta1-1'Cer + [Protein]-3-O-(N-acetyl-D-glucosaminyl)-L-serine

106863. R97201
   Tropomyosin + GD2 <=> GD3 + [Protein]-3-O-(N-acetyl-D-glucosaminyl)-L-serine

106864. R97221
   Tropomyosin + Undecaprenyl-diphospho-N-acetylmuramoyl-(N-acetylglucosamine)-L-alanyl-D-glutamyl-meso-2,6-diaminopimeloyl-D-alanyl-D-alanine <=> Undecaprenyl-diphospho-N-acetylmuramoyl-L-alanyl-D-glutamyl-meso-2,6-diaminopimeloyl-D-alanyl-D-alanine + [Protein]-3-O-(N-acetyl-D-glucosaminyl)-L-serine

106865. R97236
   Tropomyosin + N-Acetyl-alpha-D-galactosaminyl-(1,3)-[alpha-L-fucosyl-(1,2)]-D-galactoside <=> alpha-L-Fucosyl-1,2-beta-D-galactoside + [Protein]-3-O-(N-acetyl-D-glucosaminyl)-L-serine

106866. R97238
   Tropomyosin + N-Acetyl-D-glucosaminyl-poly(ribitol phosphate) <=> Poly(ribitol phosphate) + [Protein]-3-O-(N-acetyl-D-glucosaminyl)-L-serine